A KEGG organism pathway
Organism: Colwellia sp. Arc7-635 (Prokaryotes > Bacteria > other Gammaproteobacteria > Colwellia) (part 2 of 7)
Genes are placed on KEGG's reference pathway by orthology. The organism may not use every step.

Reaction sequence 8:
Step 4: D-Fructose 1,6-bisphosphate <=> Glycerone phosphate + D-Glyceraldehyde 3-phosphate (R01068, EC 4.1.2.13). Catalysed by fructose-bisphosphate aldolase, class II: EKO29_17050.
Step 5: Glycerone phosphate <=> D-Glyceraldehyde 3-phosphate. D-Glyceraldehyde 3-phosphate <=> Glycerone phosphate (R01015, EC 5.3.1.1). Catalysed by triosephosphate isomerase (TIM): EKO29_06375.
Step 6: D-Glyceraldehyde 3-phosphate <=> 3-Phospho-D-glyceroyl phosphate. D-Glyceraldehyde 3-phosphate + Orthophosphate + NAD+ <=> 3-Phospho-D-glyceroyl phosphate + NADH + H+ (R01061, EC 1.2.1.12). Catalysed by glyceraldehyde 3-phosphate dehydrogenase (phosphorylating): gap (EKO29_09520), EKO29_09535.
Step 7: 3-Phospho-D-glyceroyl phosphate <=> 3-Phospho-D-glycerate. ATP + 3-Phospho-D-glycerate <=> ADP + 3-Phospho-D-glyceroyl phosphate (R01512, EC 2.7.2.3). Catalysed by phosphoglycerate kinase: EKO29_17045.
Step 8: 3-Phospho-D-glycerate <=> 2-Phospho-D-glycerate. 2-Phospho-D-glycerate <=> 3-Phospho-D-glycerate (R01518, EC 5.4.2.12). Catalysed by 2,3-bisphosphoglycerate-independent phosphoglycerate mutase: EKO29_01730.
Step 9: 2-Phospho-D-glycerate <=> Phosphoenolpyruvate. 2-Phospho-D-glycerate <=> Phosphoenolpyruvate + H2O (R00658, EC 4.2.1.11). Catalysed by enolase 1/2/3: EKO29_14900.
Step 10: Phosphoenolpyruvate <=> Pyruvate. ATP + Pyruvate <=> ADP + Phosphoenolpyruvate (R00200, EC 2.7.1.40). Catalysed by pyruvate kinase: pyk (EKO29_10795).

Reaction sequence 9:
Step 1: L-Aspartate <=> 4-Phospho-L-aspartate. ATP + L-Aspartate <=> ADP + 4-Phospho-L-aspartate (R00480, EC 2.7.2.4). Catalysed by aspartate kinase: lysC (EKO29_11815); bifunctional aspartokinase / homoserine dehydrogenase 1: EKO29_04070; bifunctional aspartokinase / homoserine dehydrogenase 2: EKO29_01940.
Step 2: 4-Phospho-L-aspartate <=> L-Aspartate 4-semialdehyde. L-Aspartate 4-semialdehyde + Orthophosphate + NADP+ <=> 4-Phospho-L-aspartate + NADPH + H+ (R02291, EC 1.2.1.11). Catalysed by aspartate-semialdehyde dehydrogenase: EKO29_15685.
Step 3: L-Aspartate 4-semialdehyde <=> (2S,4S)-4-Hydroxy-2,3,4,5-tetrahydrodipicolinate. L-Aspartate 4-semialdehyde + Pyruvate <=> (2S,4S)-4-Hydroxy-2,3,4,5-tetrahydrodipicolinate + H2O (R10147, EC 4.3.3.7). Catalysed by 4-hydroxy-tetrahydrodipicolinate synthase: EKO29_11720, dapA (EKO29_13740), EKO29_18600.
Step 4: (2S,4S)-4-Hydroxy-2,3,4,5-tetrahydrodipicolinate <=> 2,3,4,5-Tetrahydrodipicolinate. 2,3,4,5-Tetrahydrodipicolinate + NAD+ + H2O <=> (2S,4S)-4-Hydroxy-2,3,4,5-tetrahydrodipicolinate + NADH + H+ (R04198, EC 1.17.1.8). Catalysed by 4-hydroxy-tetrahydrodipicolinate reductase: EKO29_06325. Alternatively: 2,3,4,5-Tetrahydrodipicolinate + NADP+ + H2O <=> (2S,4S)-4-Hydroxy-2,3,4,5-tetrahydrodipicolinate + NADPH + H+ (R04199, EC 1.17.1.8). Catalysed by 4-hydroxy-tetrahydrodipicolinate reductase: EKO29_06325.
Step 5: 2,3,4,5-Tetrahydrodipicolinate <=> N-Succinyl-2-L-amino-6-oxoheptanedioate. Succinyl-CoA + 2,3,4,5-Tetrahydrodipicolinate + H2O <=> CoA + N-Succinyl-2-L-amino-6-oxoheptanedioate (R04365, EC 2.3.1.117). Catalysed by 2,3,4,5-tetrahydropyridine-2,6-dicarboxylate N-succinyltransferase: dapD (EKO29_08650), EKO29_18595.
Step 6: N-Succinyl-2-L-amino-6-oxoheptanedioate <=> N-Succinyl-LL-2,6-diaminoheptanedioate. N-Succinyl-LL-2,6-diaminoheptanedioate + 2-Oxoglutarate <=> N-Succinyl-2-L-amino-6-oxoheptanedioate + L-Glutamate (R04475, EC 2.6.1.17). Catalysed by acetylornithine/N-succinyldiaminopimelate aminotransferase: EKO29_19035.
Step 7: N-Succinyl-LL-2,6-diaminoheptanedioate <=> LL-2,6-Diaminoheptanedioate. N-Succinyl-LL-2,6-diaminoheptanedioate + H2O <=> Succinate + LL-2,6-Diaminoheptanedioate (R02734, EC 3.5.1.18). Catalysed by succinyl-diaminopimelate desuccinylase: EKO29_09220.
Step 8: LL-2,6-Diaminoheptanedioate <=> meso-2,6-Diaminoheptanedioate (R02735, EC 5.1.1.7). Catalysed by diaminopimelate epimerase: EKO29_19810.
Step 9: meso-2,6-Diaminoheptanedioate <=> L-Lysine. meso-2,6-Diaminoheptanedioate <=> L-Lysine + CO2 (R00451, EC 4.1.1.20). Catalysed by diaminopimelate decarboxylase: EKO29_18590, lysA (EKO29_19815).

Reaction sequence 10 (genes listed for only part of it):
Step 1: L-Aspartate <=> 4-Phospho-L-aspartate. Reaction R00480 (lysC, EKO29_04070, EKO29_01940), as in step 1 of reaction sequence 9.
Step 2: 4-Phospho-L-aspartate <=> L-Aspartate 4-semialdehyde. Reaction R02291 (EKO29_15685), as in step 2 of reaction sequence 9.
Step 3: L-Aspartate 4-semialdehyde <=> L-Homoserine. L-Homoserine + NAD+ <=> L-Aspartate 4-semialdehyde + NADH + H+ (R01773, EC 1.1.1.3). Catalysed by bifunctional aspartokinase / homoserine dehydrogenase 1: EKO29_04070; bifunctional aspartokinase / homoserine dehydrogenase 2: EKO29_01940. Alternatively: L-Homoserine + NADP+ <=> L-Aspartate 4-semialdehyde + NADPH + H+ (R01775, EC 1.1.1.3). Catalysed by bifunctional aspartokinase / homoserine dehydrogenase 1: EKO29_04070; bifunctional aspartokinase / homoserine dehydrogenase 2: EKO29_01940.
Step 4: L-Homoserine <=> O-Succinyl-L-homoserine. Succinyl-CoA + L-Homoserine <=> CoA + O-Succinyl-L-homoserine (R01777, EC 2.3.1.46). Catalysed by homoserine O-succinyltransferase/O-acetyltransferase: metA (EKO29_14430).
Step 5: O-Succinyl-L-homoserine <=> L-Cystathionine. O-Succinyl-L-homoserine + L-Cysteine <=> L-Cystathionine + Succinate (R03260, EC 2.5.1.48). Catalysed by cystathionine gamma-synthase: metB (EKO29_01935).
Step 6: From the product of step 3: L-Homoserine <=> O-Phospho-L-homoserine. ATP + L-Homoserine <=> ADP + O-Phospho-L-homoserine (R01771, EC 2.7.1.39). Catalysed by homoserine kinase: EKO29_04075.
Step 7: O-Phospho-L-homoserine <=> L-Cystathionine. Reaction R13363. No gene is listed for this step.
Step 8: L-Cystathionine <=> L-Homocysteine. L-Cystathionine + H2O <=> L-Homocysteine + Ammonia + Pyruvate (R01286, EC 4.4.1.13). Catalysed by cysteine-S-conjugate beta-lyase: EKO29_11545; cysteine-S-conjugate beta-lyase: EKO29_17680.
Step 9: L-Homocysteine <=> L-Methionine. 5-Methyltetrahydrofolate + L-Homocysteine <=> Tetrahydrofolate + L-Methionine (R00946, EC 2.1.1.13). Catalysed by 5-methyltetrahydrofolate--homocysteine methyltransferase: EKO29_14425. Alternatively: 5-Methyltetrahydropteroyltri-L-glutamate + L-Homocysteine <=> Tetrahydropteroyltri-L-glutamate + L-Methionine (R04405, EC 2.1.1.14). Catalysed by 5-methyltetrahydropteroyltriglutamate--homocysteine methyltransferase: EKO29_10250.

Reaction sequence 11:
Step 1: L-Glutamate <=> L-Glutamyl-tRNA(Glu). tRNA(Glu) + L-Glutamate + ATP <=> L-Glutamyl-tRNA(Glu) + Diphosphate + AMP (R05578, EC 6.1.1.17). Catalysed by glutamyl-tRNA synthetase: EKO29_12195.
Step 2: L-Glutamyl-tRNA(Glu) <=> (S)-4-Amino-5-oxopentanoate. L-Glutamyl-tRNA(Glu) + NADPH + H+ <=> (S)-4-Amino-5-oxopentanoate + tRNA(Glu) + NADP+ (R04109, EC 1.2.1.70). Catalysed by glutamyl-tRNA reductase: EKO29_05275.
Step 3: (S)-4-Amino-5-oxopentanoate <=> 5-Aminolevulinate. 5-Aminolevulinate <=> (S)-4-Amino-5-oxopentanoate (R02272, EC 5.4.3.8). Catalysed by glutamate-1-semialdehyde 2,1-aminomutase: EKO29_15960, hemL (EKO29_18410).
Step 4: 5-Aminolevulinate <=> Porphobilinogen. 2 5-Aminolevulinate <=> Porphobilinogen + 2 H2O (R00036, EC 4.2.1.24). Catalysed by porphobilinogen synthase: hemB (EKO29_19915).
Step 5: Porphobilinogen <=> Hydroxymethylbilane. 4 Porphobilinogen + H2O <=> Hydroxymethylbilane + 4 Ammonia (R00084, EC 2.5.1.61). Catalysed by hydroxymethylbilane synthase: EKO29_19830.
Step 6: Hydroxymethylbilane <=> Uroporphyrinogen III. Hydroxymethylbilane <=> Uroporphyrinogen III + H2O (R03165, EC 4.2.1.75). Catalysed by uroporphyrinogen-III synthase: EKO29_19835.
Step 7: Uroporphyrinogen III <=> Coproporphyrinogen III. Uroporphyrinogen III <=> Coproporphyrinogen III + 4 CO2 (R03197, EC 4.1.1.37). Catalysed by uroporphyrinogen decarboxylase: EKO29_02815.
Step 8: Coproporphyrinogen III <=> Protoporphyrinogen IX. Coproporphyrinogen III + 2 S-Adenosyl-L-methionine <=> Protoporphyrinogen IX + 2 CO2 + 2 L-Methionine + 2 5'-Deoxyadenosine (R06895, EC 1.3.98.3). Catalysed by oxygen-independent coproporphyrinogen III oxidase: hemN (EKO29_19145).
Step 9: Protoporphyrinogen IX <=> Protoporphyrin. Protoporphyrinogen IX + 3 Acceptor <=> Protoporphyrin + 3 Reduced acceptor (R12605, EC 1.3.99.-). Catalysed by protoporphyrinogen IX oxidase: hemJ (EKO29_18400).
Step 10: Protoporphyrin <=> Heme. Protoporphyrin + Fe2+ <=> Heme + 2 H+ (R00310, EC 4.98.1.1). Catalysed by protoporphyrin/coproporphyrin ferrochelatase: EKO29_17690.

Reaction sequence 12:
Step 1: Cob(II)yrinate a,c diamide <=> Adenosyl cobyrinate a,c diamide. 2 ATP + 2 Cob(II)yrinate a,c diamide + [Reduced NADPH---hemoprotein reductase] <=> 2 Triphosphate + 2 Adenosyl cobyrinate a,c diamide + [Oxidized NADPH---hemoprotein reductase] (R12184, EC 2.5.1.17). Catalysed by cob(I)alamin adenosyltransferase: cobO (EKO29_03680), cobO (EKO29_14145).
Step 2: Adenosyl cobyrinate a,c diamide <=> Adenosyl cobyrinate hexaamide. Adenosyl cobyrinate a,c diamide + 4 L-Glutamine + 4 ATP + 4 H2O <=> Adenosyl cobyrinate hexaamide + 4 L-Glutamate + 4 Orthophosphate + 4 ADP (R05225, EC 6.3.5.10). Catalysed by adenosylcobyric acid synthase: EKO29_03625.
Step 3: Adenosyl cobyrinate hexaamide <=> Adenosyl cobinamide. ATP + Adenosyl cobyrinate hexaamide + (R)-1-Aminopropan-2-ol <=> ADP + Orthophosphate + Adenosyl cobinamide (R07302, EC 6.3.1.10). Catalysed by cobalamin biosynthesis protein CobC: EKO29_03640; adenosylcobinamide-phosphate synthase: EKO29_03645, EKO29_18705.
Step 4: Adenosyl cobinamide <=> Adenosyl cobinamide phosphate. Adenosyl cobinamide + ATP <=> Adenosyl cobinamide phosphate + ADP (R05221, EC 2.7.1.156). Catalysed by adenosylcobinamide kinase / adenosylcobinamide-phosphate guanylyltransferase: EKO29_03620. Alternatively: Adenosyl cobinamide + GTP <=> Adenosyl cobinamide phosphate + GDP (R06558, EC 2.7.1.156). Catalysed by adenosylcobinamide kinase / adenosylcobinamide-phosphate guanylyltransferase: EKO29_03620.
Alternative to steps 3-4: Adenosyl cobyrinate hexaamide <=> Adenosyl cobinamide phosphate. Adenosyl cobyrinate hexaamide + D-1-Aminopropan-2-ol O-phosphate + ATP <=> Adenosyl cobinamide phosphate + ADP + Orthophosphate (R06529, EC 6.3.1.10). Catalysed by cobalamin biosynthesis protein CobC: EKO29_03640; adenosylcobinamide-phosphate synthase: EKO29_03645, EKO29_18705.
Step 5: Adenosyl cobinamide phosphate <=> Adenosine-GDP-cobinamide. Adenosyl cobinamide phosphate + GTP <=> Adenosine-GDP-cobinamide + Diphosphate (R05222, EC 2.7.7.62). Catalysed by adenosylcobinamide kinase / adenosylcobinamide-phosphate guanylyltransferase: EKO29_03620.
Step 6: New starting compound: Dimethylbenzimidazole <=> N1-(5-Phospho-alpha-D-ribosyl)-5,6-dimethylbenzimidazole. Nicotinate D-ribonucleotide + Dimethylbenzimidazole <=> Nicotinate + N1-(5-Phospho-alpha-D-ribosyl)-5,6-dimethylbenzimidazole + H+ (R04148, EC 2.4.2.21). Catalysed by nicotinate-nucleotide--dimethylbenzimidazole phosphoribosyltransferase: cobT (EKO29_03610).
Step 7: N1-(5-Phospho-alpha-D-ribosyl)-5,6-dimethylbenzimidazole <=> alpha-Ribazole. N1-(5-Phospho-alpha-D-ribosyl)-5,6-dimethylbenzimidazole + H2O <=> alpha-Ribazole + Orthophosphate (R04594, EC 3.1.3.73). Catalysed by alpha-ribazole phosphatase: EKO29_03605.
Step 8: Adenosine-GDP-cobinamide + alpha-Ribazole <=> Cobamide coenzyme. Cobamide coenzyme + GMP <=> Adenosine-GDP-cobinamide + alpha-Ribazole (R05223, EC 2.7.8.26). Catalysed by adenosylcobinamide-GDP ribazoletransferase: EKO29_03615.

Reaction sequence 13:
Step 1: GTP <=> 2,5-Diamino-6-(5-phospho-D-ribosylamino)pyrimidin-4(3H)-one. GTP + 4 H2O <=> Formate + 2,5-Diamino-6-(5-phospho-D-ribosylamino)pyrimidin-4(3H)-one + 2 Orthophosphate (R00425, EC 3.5.4.25). Catalysed by 3,4-dihydroxy 2-butanone 4-phosphate synthase / GTP cyclohydrolase II: ribB (EKO29_17375).
Step 2: 2,5-Diamino-6-(5-phospho-D-ribosylamino)pyrimidin-4(3H)-one <=> 5-Amino-6-(5'-phosphoribosylamino)uracil. 2,5-Diamino-6-(5-phospho-D-ribosylamino)pyrimidin-4(3H)-one + H2O <=> 5-Amino-6-(5'-phosphoribosylamino)uracil + Ammonia (R03459, EC 3.5.4.26). Catalysed by diaminohydroxyphosphoribosylaminopyrimidine deaminase / 5-amino-6-(5-phosphoribosylamino)uracil reductase: ribD (EKO29_17385).
Step 3: 5-Amino-6-(5'-phosphoribosylamino)uracil <=> 5-Amino-6-(5'-phospho-D-ribitylamino)uracil. 5-Amino-6-(5'-phospho-D-ribitylamino)uracil + NADP+ <=> 5-Amino-6-(5'-phosphoribosylamino)uracil + NADPH + H+ (R03458, EC 1.1.1.193). Catalysed by diaminohydroxyphosphoribosylaminopyrimidine deaminase / 5-amino-6-(5-phosphoribosylamino)uracil reductase: ribD.
Step 4: 5-Amino-6-(5'-phospho-D-ribitylamino)uracil <=> 5-Amino-6-(1-D-ribitylamino)uracil. 5-Amino-6-(5'-phospho-D-ribitylamino)uracil + H2O <=> 5-Amino-6-(1-D-ribitylamino)uracil + Orthophosphate (R07280, EC 3.1.3.104). Catalysed by FMN hydrolase / 5-amino-6-(5-phospho-D-ribitylamino)uracil phosphatase: EKO29_19800.
Step 5: New starting compound: D-Ribulose 5-phosphate <=> L-3,4-Dihydroxybutan-2-one 4-phosphate. D-Ribulose 5-phosphate <=> L-3,4-Dihydroxybutan-2-one 4-phosphate + Formate (R07281, EC 4.1.99.12). Catalysed by 3,4-dihydroxy 2-butanone 4-phosphate synthase: ribB (EKO29_05520); 3,4-dihydroxy 2-butanone 4-phosphate synthase / GTP cyclohydrolase II: ribB.
Step 6: 5-Amino-6-(1-D-ribitylamino)uracil + L-3,4-Dihydroxybutan-2-one 4-phosphate <=> 6,7-Dimethyl-8-(D-ribityl)lumazine. 5-Amino-6-(1-D-ribitylamino)uracil + L-3,4-Dihydroxybutan-2-one 4-phosphate <=> 6,7-Dimethyl-8-(D-ribityl)lumazine + 2 H2O + Orthophosphate (R04457, EC 2.5.1.78). Catalysed by 6,7-dimethyl-8-ribityllumazine synthase: EKO29_16690.
Step 7: 6,7-Dimethyl-8-(D-ribityl)lumazine <=> Riboflavin. 2 6,7-Dimethyl-8-(D-ribityl)lumazine <=> Riboflavin + 5-Amino-6-(1-D-ribitylamino)uracil (R00066, EC 2.5.1.9). Catalysed by riboflavin synthase: EKO29_06650, EKO29_17380.
Step 8: Riboflavin <=> FMN. ATP + Riboflavin <=> ADP + FMN (R00549, EC 2.7.1.26). Catalysed by riboflavin kinase / FMN adenylyltransferase: EKO29_13950.
Step 9: FMN <=> FAD. ATP + FMN <=> Diphosphate + FAD (R00161, EC 2.7.7.2). Catalysed by riboflavin kinase / FMN adenylyltransferase: EKO29_13950.

Reaction sequence 14:
Step 1: L-Leucine <=> 4-Methyl-2-oxopentanoate. L-Leucine + 2-Oxoglutarate <=> 4-Methyl-2-oxopentanoate + L-Glutamate (R01090, EC 2.6.1.42). Catalysed by branched-chain amino acid aminotransferase: EKO29_19675.
Step 2: 4-Methyl-2-oxopentanoate + Enzyme N6-(lipoyl)lysine => [Dihydrolipoyllysine-residue (2-methylpropanoyl)transferase] S-(3-methylbutanoyl)dihydrolipoyllysine. 4-Methyl-2-oxopentanoate + Thiamin diphosphate <=> 3-Methyl-1-hydroxybutyl-ThPP + CO2 (R07601, EC 1.2.4.4). Catalysed by 2-oxoisovalerate dehydrogenase E1 component subunit alpha: EKO29_05635; 2-oxoisovalerate dehydrogenase E1 component subunit beta: EKO29_05640; 2-oxoisovalerate dehydrogenase E1 component: EKO29_03730. Then: 3-Methyl-1-hydroxybutyl-ThPP + Enzyme N6-(lipoyl)lysine <=> [Dihydrolipoyllysine-residue (2-methylpropanoyl)transferase] S-(3-methylbutanoyl)dihydrolipoyllysine + Thiamin diphosphate (R07602, EC 1.2.4.4). Catalysed by 2-oxoisovalerate dehydrogenase E1 component subunit alpha: EKO29_05635; 2-oxoisovalerate dehydrogenase E1 component subunit beta: EKO29_05640; 2-oxoisovalerate dehydrogenase E1 component: EKO29_03730.
Step 3: [Dihydrolipoyllysine-residue (2-methylpropanoyl)transferase] S-(3-methylbutanoyl)dihydrolipoyllysine <=> 3-Methylbutanoyl-CoA + Enzyme N6-(dihydrolipoyl)lysine. 3-Methylbutanoyl-CoA + Enzyme N6-(dihydrolipoyl)lysine <=> CoA + [Dihydrolipoyllysine-residue (2-methylpropanoyl)transferase] S-(3-methylbutanoyl)dihydrolipoyllysine (R04097, EC 2.3.1.168). Catalysed by 2-oxoisovalerate dehydrogenase E2 component (dihydrolipoyl transacylase): EKO29_05645.
Step 4: Enzyme N6-(dihydrolipoyl)lysine <=> Enzyme N6-(lipoyl)lysine. Reaction R07618 (lpdA), as in step 6 of reaction sequence 3.
Step 5: From the product of step 3: 3-Methylbutanoyl-CoA <=> 3-Methylcrotonyl-CoA. 3-Methylbutanoyl-CoA + FAD <=> 3-Methylcrotonyl-CoA + FADH2 (R04095, EC 1.3.8.4, 1.3.8.7). Catalysed by acyl-CoA dehydrogenase: EKO29_09880, EKO29_19250; isovaleryl-CoA dehydrogenase: EKO29_12765.
Step 6: 3-Methylcrotonyl-CoA <=> 3-Methylglutaconyl-CoA. ATP + 3-Methylcrotonyl-CoA + HCO3- <=> ADP + Orthophosphate + 3-Methylglutaconyl-CoA (R04138, EC 6.4.1.4). Catalysed by 3-methylcrotonyl-CoA carboxylase alpha subunit: EKO29_12780; 3-methylcrotonyl-CoA carboxylase beta subunit: EKO29_12770.
Step 7: 3-Methylglutaconyl-CoA <=> (S)-3-Hydroxy-3-methylglutaryl-CoA. (S)-3-Hydroxy-3-methylglutaryl-CoA <=> 3-Methylglutaconyl-CoA + H2O (R02085, EC 4.2.1.18). Catalysed by methylglutaconyl-CoA hydratase: EKO29_12775.
Step 8: (S)-3-Hydroxy-3-methylglutaryl-CoA <=> Acetoacetate. (S)-3-Hydroxy-3-methylglutaryl-CoA <=> Acetyl-CoA + Acetoacetate (R01360, EC 4.1.3.4). Catalysed by hydroxymethylglutaryl-CoA lyase: EKO29_12785.

Reaction sequence 15:
Step 1: ADP <=> dADP. dADP + Thioredoxin disulfide + H2O <=> Thioredoxin + ADP (R02017, EC 1.17.4.1). Catalysed by ribonucleoside-diphosphate reductase alpha chain: EKO29_10965, EKO29_17210; ribonucleoside-diphosphate reductase beta chain: EKO29_10970.
Step 2: dADP <=> dATP. ATP + dADP <=> ADP + dATP (R01137, EC 2.7.4.6). Catalysed by nucleoside-diphosphate kinase: EKO29_04165.
Step 3: New starting compound: GDP <=> dGDP. dGDP + Thioredoxin disulfide + H2O <=> GDP + Thioredoxin (R02019, EC 1.17.4.1). Catalysed by ribonucleoside-diphosphate reductase alpha chain: EKO29_10965, EKO29_17210; ribonucleoside-diphosphate reductase beta chain: EKO29_10970.
Step 4: dGDP <=> dGTP. ATP + dGDP <=> ADP + dGTP (R01857, EC 2.7.4.6). Catalysed by nucleoside-diphosphate kinase: EKO29_04165.
Step 5: New starting compound: CDP <=> dCDP. dCDP + Thioredoxin disulfide + H2O <=> Thioredoxin + CDP (R02024, EC 1.17.4.1). Catalysed by ribonucleoside-diphosphate reductase alpha chain: EKO29_10965, EKO29_17210; ribonucleoside-diphosphate reductase beta chain: EKO29_10970.
Step 6: dCDP <=> dCTP. ATP + dCDP <=> ADP + dCTP (R02326, EC 2.7.4.6). Catalysed by nucleoside-diphosphate kinase: EKO29_04165.
Step 7: New starting compound: UDP <=> dUDP. dUDP + Thioredoxin disulfide + H2O <=> Thioredoxin + UDP (R02018, EC 1.17.4.1). Catalysed by ribonucleoside-diphosphate reductase alpha chain: EKO29_10965, EKO29_17210; ribonucleoside-diphosphate reductase beta chain: EKO29_10970.
Step 8: dUDP <=> dUTP. ATP + dUDP <=> ADP + dUTP (R02331, EC 2.7.4.6). Catalysed by nucleoside-diphosphate kinase: EKO29_04165.

Reaction sequence 16:
Step 1: Oxaloacetate <=> Phosphoenolpyruvate. ATP + Oxaloacetate <=> ADP + Phosphoenolpyruvate + CO2 (R00341, EC 4.1.1.49). Catalysed by phosphoenolpyruvate carboxykinase (ATP): pckA (EKO29_01135).
Step 2: Phosphoenolpyruvate <=> 2-Phospho-D-glycerate. Reaction R00658 (EKO29_14900), as in step 9 of reaction sequence 8.
Step 3: 2-Phospho-D-glycerate <=> 3-Phospho-D-glycerate. Reaction R01518 (EKO29_01730), as in step 8 of reaction sequence 8.
Step 4: 3-Phospho-D-glycerate <=> 3-Phospho-D-glyceroyl phosphate. Reaction R01512 (EKO29_17045), as in step 7 of reaction sequence 8.
Step 5: 3-Phospho-D-glyceroyl phosphate <=> D-Glyceraldehyde 3-phosphate. Reaction R01061 (gap, EKO29_09535), as in step 6 of reaction sequence 8.
Step 6: D-Glyceraldehyde 3-phosphate <=> Glycerone phosphate. Reaction R01015 (EKO29_06375), as in step 5 of reaction sequence 8.
Step 7: Glycerone phosphate + D-Glyceraldehyde 3-phosphate <=> D-Fructose 1,6-bisphosphate. Reaction R01068 (EKO29_17050), as in step 4 of reaction sequence 8.
Step 8: D-Fructose 1,6-bisphosphate <=> D-Fructose 6-phosphate. D-Fructose 1,6-bisphosphate + H2O <=> D-Fructose 6-phosphate + Orthophosphate (R00762, EC 3.1.3.11). Catalysed by fructose-1,6-bisphosphatase I: EKO29_03095.

Reaction sequence 17:
Step 1: L-Glutamyl-tRNA(Glu) <=> (S)-4-Amino-5-oxopentanoate. Reaction R04109 (EKO29_05275), as in step 2 of reaction sequence 11.
Step 2: (S)-4-Amino-5-oxopentanoate <=> 5-Aminolevulinate. Reaction R02272 (EKO29_15960, hemL), as in step 3 of reaction sequence 11.
Step 3: 5-Aminolevulinate <=> Porphobilinogen. Reaction R00036 (hemB), as in step 4 of reaction sequence 11.
Step 4: Porphobilinogen <=> Hydroxymethylbilane. Reaction R00084 (EKO29_19830), as in step 5 of reaction sequence 11.
Step 5: Hydroxymethylbilane <=> Uroporphyrinogen III. Reaction R03165 (EKO29_19835), as in step 6 of reaction sequence 11.
Step 6: Uroporphyrinogen III <=> Precorrin 2. 2 S-Adenosyl-L-methionine + Uroporphyrinogen III <=> 2 S-Adenosyl-L-homocysteine + Precorrin 2 (R03194, EC 2.1.1.107). Catalysed by uroporphyrin-III C-methyltransferase / precorrin-2 dehydrogenase / sirohydrochlorin ferrochelatase: EKO29_02245; uroporphyrin-III C-methyltransferase: cobA (EKO29_12250); uroporphyrin-III C-methyltransferase: EKO29_19840.
Step 7: Precorrin 2 <=> Sirohydrochlorin. Precorrin 2 + NAD+ <=> Sirohydrochlorin + NADH + H+ (R03947, EC 1.3.1.76). Catalysed by uroporphyrin-III C-methyltransferase / precorrin-2 dehydrogenase / sirohydrochlorin ferrochelatase: EKO29_02245.
Step 8: Sirohydrochlorin <=> Siroheme. Siroheme + 2 H+ <=> Fe2+ + Sirohydrochlorin (R02864, EC 4.99.1.4). Catalysed by uroporphyrin-III C-methyltransferase / precorrin-2 dehydrogenase / sirohydrochlorin ferrochelatase: EKO29_02245.

Reaction sequence 18:
Step 1: Chorismate <=> 4-Hydroxybenzoate. 4-Hydroxybenzoate + Pyruvate <=> Chorismate (R01302, EC 4.1.3.40). Catalysed by chorismate lyase: EKO29_19310.
Step 2: 4-Hydroxybenzoate + all-trans-Polyprenyl diphosphate <=> 4-Hydroxy-3-polyprenylbenzoate. all-trans-Polyprenyl diphosphate + 4-Hydroxybenzoate <=> 4-Hydroxy-3-polyprenylbenzoate + Diphosphate (R05000, EC 2.5.1.39). Catalysed by 4-hydroxybenzoate polyprenyltransferase: EKO29_19305.
Step 3: 4-Hydroxy-3-polyprenylbenzoate <=> 2-Polyprenylphenol. 2-Polyprenylphenol + CO2 <=> 4-Hydroxy-3-polyprenylbenzoate (R04985, EC 4.1.1.98). Catalysed by 4-hydroxy-3-polyprenylbenzoate decarboxylase: EKO29_19885; flavin prenyltransferase: EKO29_18990.
Step 4: 2-Polyprenylphenol <=> 2-Polyprenyl-6-hydroxyphenol. 2-Polyprenylphenol + Prephenate + Acceptor <=> 2-Polyprenyl-6-hydroxyphenol + Phenylpyruvate + CO2 + Reduced acceptor (R13439, EC 1.97.1.15). Catalysed by 2-(all-trans-polyprenyl)phenol 6-hydroxylase (prephenate) UbiU: EKO29_14645; 2-(all-trans-polyprenyl)phenol 6-hydroxylase (prephenate) UbiV: EKO29_14640.
Step 5: 2-Polyprenyl-6-hydroxyphenol <=> 2-Polyprenyl-6-methoxyphenol. 2-Polyprenyl-6-hydroxyphenol + S-Adenosyl-L-methionine <=> 2-Polyprenyl-6-methoxyphenol + S-Adenosyl-L-homocysteine (R08769, EC 2.1.1.222). Catalysed by 2-polyprenyl-6-hydroxyphenyl methylase / 3-demethylubiquinone-9 3-methyltransferase: ubiG (EKO29_10955).
Step 6: 2-Polyprenyl-6-methoxyphenol <=> 2-Methoxy-6-all-trans-polyprenyl-1,4-benzoquinol. 2-Polyprenyl-6-methoxyphenol + Prephenate + Acceptor <=> 2-Methoxy-6-all-trans-polyprenyl-1,4-benzoquinol + Phenylpyruvate + CO2 + Reduced acceptor (R13440, EC 1.97.1.15). Catalysed by 2-(all-trans-polyprenyl)phenol 6-hydroxylase (prephenate) UbiU: EKO29_14645; 2-(all-trans-polyprenyl)phenol 6-hydroxylase (prephenate) UbiV: EKO29_14640.
Step 7: 2-Methoxy-6-all-trans-polyprenyl-1,4-benzoquinol <=> 5-Methoxy-2-methyl-3-(all-trans-polyprenyl)benzene-1,4-diol. S-Adenosyl-L-methionine + 2-Methoxy-6-all-trans-polyprenyl-1,4-benzoquinol <=> S-Adenosyl-L-homocysteine + 5-Methoxy-2-methyl-3-(all-trans-polyprenyl)benzene-1,4-diol (R09737, EC 2.1.1.201). Catalysed by demethylmenaquinone methyltransferase / 2-methoxy-6-polyprenyl-1,4-benzoquinol methylase: ubiE (EKO29_19620).
Step 8: 5-Methoxy-2-methyl-3-(all-trans-polyprenyl)benzene-1,4-diol <=> 3-Demethylubiquinol. 5-Methoxy-2-methyl-3-(all-trans-polyprenyl)benzene-1,4-diol + Prephenate + Acceptor <=> 3-Demethylubiquinol + Phenylpyruvate + CO2 + Reduced acceptor (R13441, EC 1.97.1.15). Catalysed by 2-(all-trans-polyprenyl)phenol 6-hydroxylase (prephenate) UbiU: EKO29_14645; 2-(all-trans-polyprenyl)phenol 6-hydroxylase (prephenate) UbiV: EKO29_14640.
Step 9: 3-Demethylubiquinol <=> Ubiquinol. S-Adenosyl-L-methionine + 3-Demethylubiquinol <=> S-Adenosyl-L-homocysteine + Ubiquinol (R12657, EC 2.1.1.64). Catalysed by 2-polyprenyl-6-hydroxyphenyl methylase / 3-demethylubiquinone-9 3-methyltransferase: ubiG.

Reaction sequence 19:
Step 1: Oxaloacetate + Propanoyl-CoA <=> 2-Methylcitrate. 2-Methylcitrate + CoA <=> Propanoyl-CoA + Oxaloacetate + H2O (R00931, EC 2.3.3.5). Catalysed by 2-methylcitrate synthase: EKO29_11955.
Step 2: 2-Methylcitrate <=> 2-Methyl-trans-aconitate. 2-Methylcitrate <=> 2-Methyl-trans-aconitate + H2O (R11263, EC 4.2.1.117). Catalysed by 2-methylcitrate dehydratase (2-methyl-trans-aconitate forming): acnD (EKO29_11950).
Step 3: 2-Methyl-trans-aconitate <=> (Z)-But-2-ene-1,2,3-tricarboxylate (R11264, EC 5.3.3.-). Catalysed by 2-methylaconitate isomerase: prpF (EKO29_11945).
Step 4: (Z)-But-2-ene-1,2,3-tricarboxylate <=> (2S,3R)-3-Hydroxybutane-1,2,3-tricarboxylate. (2S,3R)-3-Hydroxybutane-1,2,3-tricarboxylate <=> (Z)-But-2-ene-1,2,3-tricarboxylate + H2O (R04425, EC 4.2.1.99). Catalysed by aconitate hydratase 2 / 2-methylisocitrate dehydratase: acnB, EKO29_17855.
Step 5: (2S,3R)-3-Hydroxybutane-1,2,3-tricarboxylate <=> Succinate. (2S,3R)-3-Hydroxybutane-1,2,3-tricarboxylate <=> Pyruvate + Succinate (R00409, EC 4.1.3.30). Catalysed by isocitrate/methylisocitrate lyase: EKO29_17085; methylisocitrate lyase: EKO29_11960.
Step 6: Succinate <=> Fumarate. Reaction R02164 (EKO29_09000, EKO29_09005, sdhC, sdhD), as in step 8 of reaction sequence 3.
Step 7: Fumarate <=> (S)-Malate. Reaction R01082 (EKO29_05360, EKO29_11635), as in step 9 of reaction sequence 3.
Step 8: (S)-Malate <=> Oxaloacetate. Reaction R00342 (EKO29_18075), as in step 10 of reaction sequence 3.

Reaction sequence 20:
Step 1: Phosphoenolpyruvate + D-Erythrose 4-phosphate <=> 2-Dehydro-3-deoxy-D-arabino-heptonate 7-phosphate. Phosphoenolpyruvate + D-Erythrose 4-phosphate + H2O <=> 2-Dehydro-3-deoxy-D-arabino-heptonate 7-phosphate + Orthophosphate (R01826, EC 2.5.1.54). Catalysed by 3-deoxy-7-phosphoheptulonate synthase: EKO29_10885, EKO29_11480, EKO29_17230.
Step 2: 2-Dehydro-3-deoxy-D-arabino-heptonate 7-phosphate <=> 3-Dehydroquinate. 2-Dehydro-3-deoxy-D-arabino-heptonate 7-phosphate <=> 3-Dehydroquinate + Orthophosphate (R03083, EC 4.2.3.4). Catalysed by 3-dehydroquinate synthase: EKO29_01175.
Step 3: 3-Dehydroquinate <=> 3-Dehydroshikimate. 3-Dehydroquinate <=> 3-Dehydroshikimate + H2O (R03084, EC 4.2.1.10). Catalysed by 3-dehydroquinate dehydratase II: aroQ (EKO29_03145).
Step 4: 3-Dehydroshikimate <=> Shikimate. Shikimate + NADP+ <=> 3-Dehydroshikimate + NADPH + H+ (R02413, EC 1.1.1.25). Catalysed by shikimate dehydrogenase: EKO29_00145.
Step 5: Shikimate <=> Shikimate 3-phosphate. ATP + Shikimate <=> ADP + Shikimate 3-phosphate (R02412, EC 2.7.1.71). Catalysed by shikimate kinase: aroK (EKO29_01170).
Step 6: Shikimate 3-phosphate <=> 5-O-(1-Carboxyvinyl)-3-phosphoshikimate. Phosphoenolpyruvate + Shikimate 3-phosphate <=> Orthophosphate + 5-O-(1-Carboxyvinyl)-3-phosphoshikimate (R03460, EC 2.5.1.19). Catalysed by 3-phosphoshikimate 1-carboxyvinyltransferase: aroA (EKO29_10940).
Step 7: 5-O-(1-Carboxyvinyl)-3-phosphoshikimate <=> Chorismate. 5-O-(1-Carboxyvinyl)-3-phosphoshikimate <=> Chorismate + Orthophosphate (R01714, EC 4.2.3.5). Catalysed by chorismate synthase: EKO29_16360.

Reaction sequence 21:
Step 1: D-Erythrose 4-phosphate <=> 4-Phospho-D-erythronate. D-Erythrose 4-phosphate + NAD+ + H2O <=> 4-Phospho-D-erythronate + NADH + H+ (R01825, EC 1.2.1.72). Catalysed by D-erythrose 4-phosphate dehydrogenase: EKO29_17040.
Step 2: 4-Phospho-D-erythronate <=> 2-Oxo-3-hydroxy-4-phosphobutanoate. 4-Phospho-D-erythronate + NAD+ <=> 2-Oxo-3-hydroxy-4-phosphobutanoate + NADH + H+ (R04210, EC 1.1.1.290). Catalysed by erythronate-4-phosphate dehydrogenase: EKO29_15690.
Step 3: 2-Oxo-3-hydroxy-4-phosphobutanoate <=> O-Phospho-4-hydroxy-L-threonine. O-Phospho-4-hydroxy-L-threonine + 2-Oxoglutarate <=> 2-Oxo-3-hydroxy-4-phosphobutanoate + L-Glutamate (R05085, EC 2.6.1.52). Catalysed by phosphoserine aminotransferase: serC (EKO29_10945).
Step 4: O-Phospho-4-hydroxy-L-threonine <=> 2-Amino-3-oxo-4-phosphonooxybutyrate. O-Phospho-4-hydroxy-L-threonine + NAD+ <=> 2-Amino-3-oxo-4-phosphonooxybutyrate + NADH + H+ (R05681, EC 1.1.1.262). Catalysed by 4-hydroxythreonine-4-phosphate dehydrogenase: pdxA (EKO29_03795).
Step 5: 2-Amino-3-oxo-4-phosphonooxybutyrate <=> 3-Amino-2-oxopropyl phosphate. 2-Amino-3-oxo-4-phosphonooxybutyrate <=> 3-Amino-2-oxopropyl phosphate + CO2 (R07406, EC 1.1.1.262). Catalysed by 4-hydroxythreonine-4-phosphate dehydrogenase: pdxA.
Step 6: 3-Amino-2-oxopropyl phosphate <=> Pyridoxine phosphate. 3-Amino-2-oxopropyl phosphate + 1-Deoxy-D-xylulose 5-phosphate <=> Pyridoxine phosphate + Orthophosphate + 2 H2O (R05838, EC 2.6.99.2). Catalysed by pyridoxine 5-phosphate synthase: EKO29_04330.
Step 7: Pyridoxine phosphate <=> Pyridoxal phosphate. Pyridoxine phosphate + Oxygen <=> Hydrogen peroxide + Pyridoxal phosphate (R00278, EC 1.4.3.5). Catalysed by pyridoxamine 5'-phosphate oxidase: pdxH (EKO29_14950).

Reaction sequence 22:
Step 1: D-Fructose 6-phosphate <=> D-Glucosamine 6-phosphate. L-Glutamine + D-Fructose 6-phosphate <=> L-Glutamate + D-Glucosamine 6-phosphate (R00768, EC 2.6.1.16). Catalysed by glutamine---fructose-6-phosphate transaminase (isomerizing): glmS (EKO29_20205).
Step 2: D-Glucosamine 6-phosphate <=> alpha-D-Glucosamine 1-phosphate. alpha-D-Glucosamine 1-phosphate <=> D-Glucosamine 6-phosphate (R02060, EC 5.4.2.10). Catalysed by phosphoglucosamine mutase: EKO29_06370.
Step 3: alpha-D-Glucosamine 1-phosphate <=> N-Acetyl-alpha-D-glucosamine 1-phosphate. Acetyl-CoA + alpha-D-Glucosamine 1-phosphate <=> CoA + N-Acetyl-alpha-D-glucosamine 1-phosphate (R05332, EC 2.3.1.157). Catalysed by bifunctional UDP-N-acetylglucosamine pyrophosphorylase / glucosamine-1-phosphate N-acetyltransferase: glmU (EKO29_20215).
Step 4: N-Acetyl-alpha-D-glucosamine 1-phosphate <=> UDP-N-acetyl-alpha-D-glucosamine. UTP + N-Acetyl-alpha-D-glucosamine 1-phosphate <=> Diphosphate + UDP-N-acetyl-alpha-D-glucosamine (R00416, EC 2.7.7.23). Catalysed by bifunctional UDP-N-acetylglucosamine pyrophosphorylase / glucosamine-1-phosphate N-acetyltransferase: glmU.
Step 5: UDP-N-acetyl-alpha-D-glucosamine <=> UDP-N-acetyl-3-(1-carboxyvinyl)-D-glucosamine. Phosphoenolpyruvate + UDP-N-acetyl-alpha-D-glucosamine <=> UDP-N-acetyl-3-(1-carboxyvinyl)-D-glucosamine + Orthophosphate (R00660, EC 2.5.1.7). Catalysed by UDP-N-acetylglucosamine 1-carboxyvinyltransferase: murA (EKO29_18480).
Step 6: UDP-N-acetyl-3-(1-carboxyvinyl)-D-glucosamine <=> UDP-N-acetylmuramate. UDP-N-acetylmuramate + NAD+ <=> UDP-N-acetyl-3-(1-carboxyvinyl)-D-glucosamine + NADH + H+ (R03191, EC 1.3.1.98). Catalysed by UDP-N-acetylmuramate dehydrogenase: EKO29_01250. Alternatively: UDP-N-acetylmuramate + NADP+ <=> UDP-N-acetyl-3-(1-carboxyvinyl)-D-glucosamine + NADPH + H+ (R03192, EC 1.3.1.98). Catalysed by UDP-N-acetylmuramate dehydrogenase: EKO29_01250.

Reaction sequence 23:
Step 1: Chorismate <=> Anthranilate. Chorismate + Ammonia <=> Anthranilate + Pyruvate + H2O (R00985, EC 4.1.3.27). Catalysed by anthranilate synthase component I: EKO29_07610; anthranilate synthase component II: EKO29_07605. Alternatively: Chorismate + L-Glutamine <=> Anthranilate + Pyruvate + L-Glutamate (R00986, EC 4.1.3.27). Catalysed by anthranilate synthase component I: EKO29_07610; anthranilate synthase component II: EKO29_07605.
Step 2: Anthranilate <=> N-(5-Phospho-D-ribosyl)anthranilate. N-(5-Phospho-D-ribosyl)anthranilate + Diphosphate <=> Anthranilate + 5-Phospho-alpha-D-ribose 1-diphosphate (R01073, EC 2.4.2.18). Catalysed by anthranilate phosphoribosyltransferase: trpD (EKO29_07600).
Step 3: N-(5-Phospho-D-ribosyl)anthranilate <=> 1-(2-Carboxyphenylamino)-1-deoxy-D-ribulose 5-phosphate (R03509, EC 5.3.1.24). Catalysed by indole-3-glycerol phosphate synthase / phosphoribosylanthranilate isomerase: trpF (EKO29_07595).
Step 4: 1-(2-Carboxyphenylamino)-1-deoxy-D-ribulose 5-phosphate <=> Indoleglycerol phosphate. 1-(2-Carboxyphenylamino)-1-deoxy-D-ribulose 5-phosphate <=> Indoleglycerol phosphate + CO2 + H2O (R03508, EC 4.1.1.48). Catalysed by indole-3-glycerol phosphate synthase / phosphoribosylanthranilate isomerase: trpF.
Step 5: Indoleglycerol phosphate <=> L-Tryptophan. L-Serine + Indoleglycerol phosphate <=> L-Tryptophan + D-Glyceraldehyde 3-phosphate + H2O (R02722, EC 4.2.1.20). Catalysed by tryptophan synthase alpha chain: EKO29_07585; tryptophan synthase beta chain: trpB (EKO29_07590).

Reaction sequence 24:
Step 1: Acetyl-CoA + Oxaloacetate <=> Citrate. Reaction R00351 (EKO29_08985, EKO29_11955), as in step 1 of reaction sequence 3.

This pathway is Metabolic pathways - Colwellia sp. Arc7-635.
KEGG pathway cov01100
